One subsystem of Path2Models BMID000000141790, a genome-scale metabolic model of Halomicrobium mukohataei (strain ATCC 700874 / DSM 12286 / JCM 9738 / NCIMB 13541): 10 reactions and 12 genes.
The model assigns no subsystems; reactions are grouped by the KEGG pathway of their KEGG reaction, so a group may be only a fragment of its pathway. Arrows are two-way because the pipeline did not curate directions.

1. alpha-D-Glucose 1-phosphate 1,6-phosphomutase, EC 5.4.2.10, 5.4.2.2, 5.4.2.5, 5.4.2.6, 5.4.2.8
   alpha-D-glucose 6-phosphate(2-) ⇌ alpha-D-glucose 1-phosphate(2-)  (intracellular)
   Genes: glmM or MetaCyc_GCKD_1155_MONOMER or MetaCyc_GCKD_2795_MONOMER

2. ATP:alpha-D-glucose 6-phosphotransferase, EC 2.7.1.1, 2.7.1.2
   H(+) + alpha-D-glucose 6-phosphate(2-) + ADP ⇌ ATP + alpha-D-glucose  (intracellular)
   Genes: HMUK_RS09885 or HMUK_RS12125

3. Lactose galactohydrolase, EC 3.2.1.108, 3.2.1.23
   H2O + lactose ⇌ D-galactopyranose + alpha-D-glucose  (intracellular)
   Genes: HMUK_RS15625

4. alpha-D-Glucose 6-phosphate phosphohydrolase, EC 3.1.3.9
   H2O + alpha-D-glucose 6-phosphate(2-) ⇌ phosphate + alpha-D-glucose  (intracellular)
   Genes: HMUK_RS09885 or HMUK_RS12125

5. Galactan galactohydrolase, EC 3.2.1.23
   H2O + galactan ⇌ galactan + D-galactopyranose  (intracellular)
   Genes: HMUK_RS15625

6. Stachyose fructohydrolase, EC 3.2.1.26
   stachyose + H2O ⇌ beta-D-fructofuranose + manninotriose  (intracellular)
   Genes: HMUK_RS09290

7. Raffinose fructohydrolase, EC 3.2.1.26
   H2O + raffinose ⇌ melibiose + beta-D-fructofuranose  (intracellular)
   Genes: HMUK_RS09290

8. UDP-glucose 4-epimerase, EC 5.1.3.2
   UDP-D-glucose(2-) ⇌ UDP-alpha-D-galactose  (intracellular)
   Genes: HMUK_RS06830 or HMUK_RS09780

9. D-Galactonate hydro-lyase, EC 4.2.1.6
   D-galactonate ⇌ 2-dehydro-3-deoxy-D-galactonate + H2O  (intracellular)
   Genes: dgoD or MetaCyc_GCKD_123_MONOMER

10. ATP:D-tagatose-6-phosphate 1-phosphotransferase, EC 2.7.1.11, 2.7.1.144, 2.7.1.145, 2.7.1.56
   H(+) + D-tagatose 1,6-bisphosphate + ADP ⇌ ATP + D-tagatofuranose 6-phosphate(2-)  (intracellular)
   Genes: MetaCyc_GCKD_2715_MONOMER

Subsystem: Galactose metabolism